A KEGG organism pathway
Organism: Rhodococcus sp. NyZ502 (Prokaryotes > Bacteria > Actinomycetota > Rhodococcus)
The steps and any description are KEGG's general ones. This genome's genes are matched to them by orthology.
Only part of this genome's gene assignments is listed here.

[Reactions]
- 7,8-Diaminononanoate => Dethiobiotin. ATP + 7,8-Diaminononanoate + CO2 <=> ADP + Orthophosphate + Dethiobiotin (R03182, EC 6.3.3.3). Catalysed by dethiobiotin synthetase: bioD (ACBG85_16340).
- Dethiobiotin => Biotin. Dethiobiotin + Sulfur donor + 2 S-Adenosyl-L-methionine + 2 e- + 2 H+ <=> Biotin + 2 L-Methionine + 2 5'-Deoxyadenosine (R01078, EC 2.8.1.6). Catalysed by biotin synthase: bioB (ACBG85_16255).
- 8-Amino-7-(carboxyamino)nonanoate => Dethiobiotin. 8-Amino-7-(carboxyamino)nonanoate + ATP <=> Dethiobiotin + ADP + Orthophosphate (R12934, EC 6.3.3.3). Catalysed by dethiobiotin synthetase: bioD.

The pathway described above: Biotin metabolism - Rhodococcus sp. NyZ502
KEGG pathway rhny00780
Class: Metabolism > Metabolism of cofactors and vitamins

[Modules complete in this genome]
- Biotin biosynthesis, pimeloyl-ACP/CoA => biotin (M00123)
